Cell Envelope Biosynthesis, Cellulose Metabolism in an organism or community that the file does not name
Subsystem of lane122s000721_shovill (franciscozorrilla/soil_auxo), a genome-scale metabolic model of an organism or community that the file does not name. It holds 3 reactions.
The model file names no subsystems; reactions are grouped by the subsystem or pathway that their identifiers have in BiGG, VMH, KEGG or MetaCyc, so a group may be only a fragment of its pathway.

reaction | equation | compartment | EC | gene rule | PMID
Cellulose synthase  UDP forming | H2O [cytosol] + 4 UDPglucose [cytosol] → Cellulose (n=4 repeating units) [periplasm] + 4 H+ [cytosol] + 4 UDP [cytosol] | several | - | - | -
Endo 1 4 D glucanase cellolose | Cellulose (n=4 repeating units) + H2O → 2 Cellobiose | periplasm | - | - | -
Beta glucosidase  periplasmic | Cellobiose + H2O → 2 D-Glucose | periplasm | - | - | -